Fig3A_workspace (cristalzucsd/Achromobacter_xylosoxidans): Inositol phosphate metabolism
Organism: Achromobacter
3 reactions and 1 gene.
The model file names no subsystems; reactions are grouped by the subsystem or pathway that their identifiers have in BiGG, VMH, KEGG or MetaCyc, so a group may be only a fragment of its pathway.

reaction | equation | compartment | EC | gene rule | PMID
R_MI1PS: Myo Inositol 1 phosphate synthase | D-Glucose 6-phosphate -> 1D-myo-Inositol 1-phosphate | cytosol | 5.5.1.4 | - | -
R_MI3PS: 1D-myo-inositol-3-phosphate lyase (isomerizing) | D-Glucose 6-phosphate <-> 1D-myo-Inositol 3-phosphate | cytosol | 5.5.1.4 | - | -
R_MI3PP: 1D-myo-Inositol 3-phosphate phosphohydrolase | H2O + 1D-myo-Inositol 3-phosphate -> Myo-Inositol + Phosphate | cytosol | 3.1.3.25 | G_fig_222_273_peg_4338 [fig_222_273_peg_4338] | -